iFX1172 (FengxuSysbio/eciFX1172): Reactions with no subsystem (part 18 of 22)
Organism: an organism or community that the file does not name
3218 reactions and 664 genes.

- Betaine aldehyde + H2O + Nicotinamide adenine dinucleotide → Glycine betaine + 2 H+ + Nicotinamide adenine dinucleotide - reduced in the cytoplasm. betaine-aldehyde dehydrogenase (EC 1.2.1.8), encoded by GA0070618_1176. Included by getModelFromHomology
- Betaine aldehyde + H2O + Nicotinamide adenine dinucleotide phosphate → Glycine betaine + 2 H+ + Nicotinamide adenine dinucleotide phosphate - reduced in the cytoplasm. betaine-aldehyde dehydrogenase (EC 1.2.1.8), encoded by GA0070618_1176. Included by getModelFromHomology
- Betaine aldehyde + H2O + Nicotinamide adenine dinucleotide → Glycine betaine + 2 H+ + Nicotinamide adenine dinucleotide - reduced in the cytoplasm. betaine-aldehyde dehydrogenase (EC 1.2.1.8), encoded by GA0070618_3560. Included by getModelFromHomology
- Betaine aldehyde + H2O + Nicotinamide adenine dinucleotide → Glycine betaine + 2 H+ + Nicotinamide adenine dinucleotide - reduced in the cytoplasm. betaine-aldehyde dehydrogenase (EC 1.2.1.8), encoded by GA0070618_5054. Included by getModelFromHomology
- Betaine aldehyde + H2O + Nicotinamide adenine dinucleotide → Glycine betaine + 2 H+ + Nicotinamide adenine dinucleotide - reduced in the cytoplasm. betaine-aldehyde dehydrogenase (EC 1.2.1.8), encoded by GA0070618_5278. Included by getModelFromHomology
- Betaine aldehyde + H2O + Nicotinamide adenine dinucleotide → Glycine betaine + 2 H+ + Nicotinamide adenine dinucleotide - reduced in the cytoplasm. betaine-aldehyde dehydrogenase (EC 1.2.1.8), encoded by GA0070618_5736. Included by getModelFromHomology
- Betaine aldehyde + H2O + Nicotinamide adenine dinucleotide phosphate → Glycine betaine + 2 H+ + Nicotinamide adenine dinucleotide phosphate - reduced in the cytoplasm. betaine-aldehyde dehydrogenase (EC 1.2.1.8), encoded by GA0070618_3560. Included by getModelFromHomology
- Betaine aldehyde + H2O + Nicotinamide adenine dinucleotide phosphate → Glycine betaine + 2 H+ + Nicotinamide adenine dinucleotide phosphate - reduced in the cytoplasm. betaine-aldehyde dehydrogenase (EC 1.2.1.8), encoded by GA0070618_5054. Included by getModelFromHomology
- Betaine aldehyde + H2O + Nicotinamide adenine dinucleotide phosphate → Glycine betaine + 2 H+ + Nicotinamide adenine dinucleotide phosphate - reduced in the cytoplasm. betaine-aldehyde dehydrogenase (EC 1.2.1.8), encoded by GA0070618_5278. Included by getModelFromHomology
- Betaine aldehyde + H2O + Nicotinamide adenine dinucleotide phosphate → Glycine betaine + 2 H+ + Nicotinamide adenine dinucleotide phosphate - reduced in the cytoplasm. betaine-aldehyde dehydrogenase (EC 1.2.1.8), encoded by GA0070618_5736. Included by getModelFromHomology
- Choline + Nicotinamide adenine dinucleotide → Betaine aldehyde + H+ + Nicotinamide adenine dinucleotide - reduced in the cytoplasm. choline dehydrogenase (EC 1.1.1.1, 1.1.99.1), encoded by GA0070618_5053. Included by getModelFromHomology
- Choline + Nicotinamide adenine dinucleotide → Betaine aldehyde + H+ + Nicotinamide adenine dinucleotide - reduced in the cytoplasm. choline dehydrogenase (EC 1.1.1.1, 1.1.99.1), encoded by GA0070618_5138. Included by getModelFromHomology
- sn-Glycero-3-phosphocholine + H2O → Choline + Glycerol 3-phosphate + H+ in the extracellular. Glycerophosphodiester phosphodiesterase (Glycerophosphocholine) (EC 3.1.4.46), encoded by GA0070618_2062. Included by getModelFromHomology
- sn-Glycero-3-phosphoethanolamine + H2O → Ethanolamine + Glycerol 3-phosphate + H+ in the cytoplasm. Glycerophosphodiester phosphodiesterase (Glycerophosphoethanolamine) (EC 3.1.4.46), encoded by GA0070618_2062. Included by getModelFromHomology
- sn-Glycero-3-phosphoethanolamine + H2O → Ethanolamine + Glycerol 3-phosphate + H+ in the extracellular. Glycerophosphodiester phosphodiesterase (Glycerophosphoethanolamine) (EC 3.1.4.46), encoded by GA0070618_2062. Included by getModelFromHomology
- Glycerophosphoserine + H2O → Glycerol 3-phosphate + H+ + L-Serine in the cytoplasm. Glycerophosphodiester phosphodiesterase (Glycerophosphoserine) (EC 3.1.4.46), encoded by GA0070618_2062. Included by getModelFromHomology
- Glycerophosphoserine + H2O → Glycerol 3-phosphate + H+ + L-Serine in the extracellular. Glycerophosphodiester phosphodiesterase (Glycerophosphoserine) (EC 3.1.4.46), encoded by GA0070618_2751. Included by getModelFromHomology
- Glycerophosphoglycerol + H2O → Glycerol 3-phosphate + Glycerol + H+ in the cytoplasm. Glycerophosphodiester phosphodiesterase (Glycerophosphoglycerol) (EC 3.1.4.46), encoded by GA0070618_2062. Included by getModelFromHomology
- Glycerophosphoglycerol + H2O → Glycerol 3-phosphate + Glycerol + H+ in the extracellular. Glycerophosphodiester phosphodiesterase (Glycerophosphoglycerol) (EC 3.1.4.46), encoded by GA0070618_2751. Included by getModelFromHomology
- sn-Glycero-3-phospho-1-inositol + H2O → Glycerol 3-phosphate + H+ + myo-Inositol in the cytoplasm. Glycerophosphodiester phosphodiesterase (Glycerophosphoinositol) (EC 3.1.4.44), encoded by GA0070618_2062. Included by getModelFromHomology
- myo-Inositol + Nicotinamide adenine dinucleotide → 2-Inosose + H+ + Nicotinamide adenine dinucleotide - reduced in the cytoplasm. inositol 2-dehydrogenase (EC 1.1.1.18), encoded by GA0070618_0052. Added via addRxnsGenesMets()
- 2-Inosose → H2O + 3,5/4-trihydroxycyclohexa-1,2-dione in the cytoplasm. inosose 2,3-dehydratase (EC 4.2.1.44), encoded by GA0070618_3291. Added via addRxnsGenesMets()
- H2O + 3,5/4-trihydroxycyclohexa-1,2-dione → 5-Deoxy glucuronic acid + H+ in the cytoplasm. 3D-(3,5/4)-trihydroxycyclohexane-1,2-dione hydrolase (EC 3.7.1.22), encoded by GA0070618_0618. Added via addRxnsGenesMets()
- 5-Deoxy glucuronic acid → 2-Deoxy-5-keto-D-gluconic acid in the cytoplasm. 5-Deoxy glucuronate isomerase (EC 5.3.1.30), encoded by GA0070618_2067. Added via addRxnsGenesMets()
- 2-Deoxy-5-keto-D-gluconic acid → 5-Deoxy glucuronic acid in the cytoplasm. DGI_reverse (EC 5.3.1.30), encoded by GA0070618_2067.
- 5-Deoxy glucuronic acid + H+ → H2O + 3,5/4-trihydroxycyclohexa-1,2-dione in the cytoplasm. THCHDH_reverse (EC 3.7.1.22), encoded by GA0070618_0618.
- H2O + 3,5/4-trihydroxycyclohexa-1,2-dione → 2-Inosose in the cytoplasm. INSDH_reverse (EC 4.2.1.44), encoded by GA0070618_3291.
- 2-Inosose + H+ + Nicotinamide adenine dinucleotide - reduced → myo-Inositol + Nicotinamide adenine dinucleotide in the cytoplasm. INS2D_reverse_num1 (EC 1.1.1.18), encoded by GA0070618_0052.
- CDP-1,2-ditetradecanoylglycerol + myo-Inositol → CMP + H+ + phosphatidylinositol (ditetradecanoyl, n-C14:0) in the cytoplasm. Phosphatidylinositol synthase (n-C14:0), encoded by GA0070618_6507. Included from gap-filling with RAVEN
- CDP-1,2-dihexadecanoylglycerol + myo-Inositol → CMP + H+ + phosphatidylinositol (dihexadecanoyl, n-C16:0) in the cytoplasm. Phosphatidylinositol synthase (n-C16:0), encoded by GA0070618_6507. Included from gap-filling with RAVEN
- CDP-1,2-dihexadec-9-enoylglycerol + myo-Inositol → CMP + H+ + phosphatidylinositol (dihexadec-9enoyl, n-C16:1) in the cytoplasm. Phosphatidylinositol synthase (n-C16:1), encoded by GA0070618_6507. Included from gap-filling with RAVEN
- myo-Inositol + Nicotinamide adenine dinucleotide → 2-Inosose + H+ + Nicotinamide adenine dinucleotide - reduced in the cytoplasm. inositol 2-dehydrogenase (EC 1.1.1.18), encoded by GA0070618_1998. Added via addRxnsGenesMets()
- 2-Inosose + H+ + Nicotinamide adenine dinucleotide - reduced → myo-Inositol + Nicotinamide adenine dinucleotide in the cytoplasm. INS2D_reverse_num2 (EC 1.1.1.18), encoded by GA0070618_1998.
- myo-Inositol + Nicotinamide adenine dinucleotide → 2-Inosose + H+ + Nicotinamide adenine dinucleotide - reduced in the cytoplasm. inositol 2-dehydrogenase (EC 1.1.1.18), encoded by GA0070618_5745. Added via addRxnsGenesMets()
- 2-Inosose + H+ + Nicotinamide adenine dinucleotide - reduced → myo-Inositol + Nicotinamide adenine dinucleotide in the cytoplasm. INS2D_reverse_num3 (EC 1.1.1.18), encoded by GA0070618_5745.
- sn-Glycero-3-phospho-1-inositol + H2O → Glycerol 3-phosphate + H+ + myo-Inositol in the extracellular. Glycerophosphodiester phosphodiesterase (Glycerophosphoinositol) (EC 3.1.4.44), encoded by GA0070618_2751. Included by getModelFromHomology
- GTP + 2 H2O → 2-Amino-5-formylamino-6-(5-phospho-D-ribosylamino)pyrimidin-4(3H)-one + H+ + Diphosphate in the cytoplasm. GTP cyclohydrolase III (2a5farapp), encoded by GA0070618_6397. Included by getModelFromHomology
- ATP + GTP → AMP + Guanosine 3'-diphosphate 5'-triphosphate + H+ in the cytoplasm. GTP diphosphokinase (EC 2.7.6.5), encoded by GA0070618_3809. Included by getModelFromHomology
- Guanosine 3'-diphosphate 5'-triphosphate + H2O → GTP + Diphosphate in the cytoplasm. guanosine 3'-diphosphate 5'-triphosphate 3'-diphosphatase (EC 3.1.7.2), encoded by GA0070618_3809. Included by getModelFromHomology
- Guanosine 3'-diphosphate 5'-triphosphate + H2O → GTP + Diphosphate in the cytoplasm. guanosine 3'-diphosphate 5'-triphosphate 3'-diphosphatase (EC 3.1.7.2), encoded by GA0070618_6474. Included by getModelFromHomology
- ATP + D-ALPHABETA-D-HEPTOSE-7-PHOSPHATE → ADP + D-glycero-beta-D-manno-heptose1,7-bisphosphate + H+ in the cytoplasm. heptose 7-phosphate kinase (EC 2.7.1.167), encoded by GA0070618_6538. Included by getModelFromHomology
- H2O + 3-Hydroxy-L-kynurenine → 3-Hydroxyanthranilate + L-Alanine in the cytoplasm. 3-Hydroxy-L-kynurenine hydrolase (EC 3.7.1.3), encoded by GA0070618_5119. Included by getModelFromHomology
- (2Z,4E)-2-hydroxy-6-oxohexa-2,4-dienoate + H2O + Nicotinamide adenine dinucleotide → (2Z,4E)-2-hydroxyhexa-2,4-dienedioate + 2 H+ + Nicotinamide adenine dinucleotide - reduced in the cytoplasm. 2-hydroxymuconate 6-semialdehyde dehydrogenase;2-hydroxymuconate-6-semialdehyde dehydrogenase;2-hydroxymuconate semialdehyde dehydrogenase (EC 1.2.1.85), encoded by GA0070618_0984. Included by getModelFromHomology
- H2O + isoprimeverose → D-Glucose + D-Xylose in the cytoplasm. isoprimeverose alpha-xylosidase (EC 3.2.1.177), encoded by GA0070618_5852. Included by getModelFromHomology
- Acetyl-ACP + H+ + Malonyl-[acyl-carrier protein] → acyl carrier protein + Acetoacetyl-ACP + CO2 in the cytoplasm. beta-ketoacyl-ACP synthase (EC 2.3.1.179), encoded by GA0070618_3663. Included by getModelFromHomology
- ATP + L-Xylulose → ADP + L-xylulose1-phosphate in the cytoplasm. ATP:L-xylulose 1-phosphotransferase (EC 2.7.1.5), encoded by GA0070618_4555. Included by getModelFromHomology
- L-Kynurenine + H2O → L-Alanine + Anthranilate + H+ in the cytoplasm. kynureninase (EC 3.7.1.3), encoded by GA0070618_5119. Included by getModelFromHomology
- Dodecanoyl-[acyl-carrier protein] + alpha-Kdo-(2->4)-alpha-Kdo-(2->6)-lipidIVA → acyl carrier protein + alpha-Kdo-(2->4)-alpha-Kdo-(2->6)-(lauroyl)-lipidIVA in the cytoplasm. lauroyl acyltransferase (EC 2.3.1.241), encoded by GA0070618_6506. Included by getModelFromHomology
- L-Lysine + Nicotinamide adenine dinucleotide phosphate - reduced + O2 → H2O + N6-hydroxy-L-lysine + Nicotinamide adenine dinucleotide phosphate in the cytoplasm. L-lysine 6-monooxygenase (EC 1.14.13.59), encoded by GA0070618_1436. Included by getModelFromHomology
- 2-Methyl-3-acetoacetyl-CoA + Coenzyme A → Acetyl-CoA + Propanoyl-CoA in the cytoplasm. acetyl-CoA C-acetyltransferase (EC 2.3.1.9, 2.3.1.16), encoded by GA0070618_1052. Included by getModelFromHomology
- H2O + methylacetate → Acetate + H+ + Methanol in the cytoplasm. methyl acetate hydrolase, encoded by GA0070618_0817. Included by getModelFromHomology
- two linked disacharide pentapeptide murein units (uncrosslinked, middle of chain) → D-Alanine + two disacharide linked murein units, pentapeptide crosslinked tetrapeptide (A2pm->D-ala) (middle of chain) in the cytoplasm. murein crosslinking transpeptidase 1A:(A2pm->D-ala), encoded by GA0070618_5120. Included from gap-filling with RAVEN
- H2O + three disacharide linked murein units (pentapeptide crosslinked tetrapeptide (A2pm->D-ala) tetrapeptide corsslinked tetrapeptide (A2pm->D-ala)) (middle of chain) → D-Alanine + three disacharide linked murein units (tetrapeptide crosslinked tetrapeptide (A2pm->D-ala) & tetrapeptide corsslinked tetrapeptide (A2pm->D-ala)) (middle of chain) in the cytoplasm. murein D,D-carboxypeptidase (murein5px4px4p) (EC 3.4.16.4), encoded by GA0070618_2442. Included by getModelFromHomology
- H2O + two linked disacharide pentapeptide murein units (uncrosslinked, middle of chain) → D-Alanine + two linked disacharide pentapeptide and tetrapeptide murein units (uncrosslinked, middle of chain) in the cytoplasm. murein D,D-carboxypeptidase (murein5p5p) (EC 3.4.16.4), encoded by GA0070618_2442. Included by getModelFromHomology
- H2O + two linked disacharide pentapeptide and tripeptide murein units (uncrosslinked, middle of chain) → D-Alanine + two linked disacharide tetrapeptide and tripeptide murein units (uncrosslinked, middle of chain) in the cytoplasm. murein D,D-carboxypeptidase (murein5p3p) (EC 3.4.16.4), encoded by GA0070618_2442. Included by getModelFromHomology
- H2O + 1L-myo-Inositol 1-phosphate → myo-Inositol + Phosphate in the cytoplasm. myo-inositol-3-phosphate monophosphatase;inositol monopohsphatase;inositol-1(or 4)-monophosphatase;myo-inositol 3-phosphate monophosphatase;inositol monophosphatase (EC 3.1.3.25), encoded by GA0070618_1197. Included by getModelFromHomology
- H2O + Maltoheptaose → D-Glucose + Maltohexaose in the extracellular. Maltodextrin glucosidase (maltoheptaose), encoded by GA0070618_3616. Included by getModelFromHomology
- S-hydroxymethylmycothiol + Nicotinamide adenine dinucleotide → S-formylmycothiol + H+ + Nicotinamide adenine dinucleotide - reduced in the cytoplasm. mycothiol-dependent formaldehyde dehydrogenase (EC 1.1.1.306), encoded by GA0070618_5053. Included by getModelFromHomology
- H2O + 4-acetamidobutanal + Nicotinamide adenine dinucleotide → 4-acetamidobutanoate + 2 H+ + Nicotinamide adenine dinucleotide - reduced in the cytoplasm. 4-acetamidobutanal dehydrogenase (EC 1.2.1.3), encoded by GA0070618_0962. Included by getModelFromHomology
- H+ + Nicotinamide adenine dinucleotide - reduced + Ubiquinone → Nicotinamide adenine dinucleotide + ubiquinol-8 in the cytoplasm. NADH dehydrogenase (ubiquinone) (EC 1.6.5.3), no gene assigned. Included by getModelFromHomology
- ADP + (S)-NADHX → AMP + H+ + Nicotinamide adenine dinucleotide - reduced + Phosphate in the cytoplasm. (S)-NADHX dehydratase (EC 4.2.1.136), encoded by GA0070618_2910. Included by getModelFromHomology
- Nicotinamide adenine dinucleotide phosphate - reduced + (S)-nicotine + O2 → H2O + Nicotinamide adenine dinucleotide phosphate + nicotine-1'-N-oxide in the cytoplasm. nicotine monooxygenase (EC 1.14.13.8), encoded by GA0070618_3824. Included by getModelFromHomology
- Nicotinamide adenine dinucleotide - reduced + 2 Nitric oxide + 2 O2 → H+ + Nicotinamide adenine dinucleotide + 2 Nitrate in the cytoplasm. nitric oxide dioxygenase (EC 1.14.12.17), encoded by GA0070618_5177. Included by getModelFromHomology
- Nicotinamide adenine dinucleotide phosphate - reduced + 2 Nitric oxide + 2 O2 → H+ + Nicotinamide adenine dinucleotide phosphate + 2 Nitrate in the cytoplasm. nitric oxide dioxygenase (EC 1.14.12.17), encoded by GA0070618_5177. Included by getModelFromHomology
- dIMP + H2O → Deoxyinosine + Phosphate in the extracellular. 5'-nucleotidase (dIMP) (EC 3.1.3.5), encoded by GA0070618_2387. Included by getModelFromHomology
- dUMP + H2O → Deoxyuridine + Phosphate in the extracellular. 5'-nucleotidase (dUMP) (EC 3.1.3.5), encoded by GA0070618_2387. Included by getModelFromHomology
- dCMP + H2O → Deoxycytidine + Phosphate in the extracellular. 5'-nucleotidase (dCMP) (EC 3.1.3.5), encoded by GA0070618_2387. Included by getModelFromHomology
- dAMP + H2O → Deoxyadenosine + Phosphate in the extracellular. 5'-nucleotidase (dAMP) (EC 3.1.3.5), encoded by GA0070618_2387. Included by getModelFromHomology
- dGMP + H2O → Deoxyguanosine + Phosphate in the extracellular. 5'-nucleotidase (dGMP) (EC 3.1.3.5), encoded by GA0070618_2387. Included by getModelFromHomology
- dITP + H2O → dIMP + H+ + Diphosphate in the cytoplasm. Nucleoside triphosphate pyrophosphorylase (ditp) (EC 3.6.1.66), encoded by GA0070618_1097. Included by getModelFromHomology
- H2O + XTP → H+ + Diphosphate + Xanthosine 5'-phosphate in the cytoplasm. Nucleoside triphosphate pyrophosphorylase (xtp) (EC 3.6.1.66), encoded by GA0070618_1097. Included by getModelFromHomology
- 3-octaprenyl-4-hydroxybenzoate + H+ → 2-octaprenylphenol + CO2 in the cytoplasm. 3-octaprenyl-4-hydroxybenzoate decarboxylase (EC 4.1.1.98), encoded by GA0070618_1661. Included by getModelFromHomology
- Glutaryl-[acyl-carrier protein] methyl ester + H+ + Malonyl-[acyl-carrier protein] → acyl carrier protein + CO2 + 3-Oxo-pimeloyl-[acyl-carrier protein] methyl ester in the cytoplasm. 3-Oxo-pimeloyl-[ACP] methyl ester synthase (EC 2.3.1.179), encoded by GA0070618_3663. Included by getModelFromHomology
- H+ + Nicotinamide adenine dinucleotide phosphate - reduced + 3-Oxo-pimeloyl-[acyl-carrier protein] methyl ester → 3-Hydroxypimeloyl-[acyl-carrier protein] methyl ester + Nicotinamide adenine dinucleotide phosphate in the cytoplasm. 3-Oxo-pimeloyl-[ACP] methyl ester reductase (EC 1.1.1.100), encoded by GA0070618_1814. Included by getModelFromHomology
- H+ + Nicotinamide adenine dinucleotide phosphate - reduced + 3-Oxo-pimeloyl-[acyl-carrier protein] methyl ester → 3-Hydroxypimeloyl-[acyl-carrier protein] methyl ester + Nicotinamide adenine dinucleotide phosphate in the cytoplasm. 3-Oxo-pimeloyl-[ACP] methyl ester reductase (EC 1.1.1.100), encoded by GA0070618_2266. Included by getModelFromHomology
- H+ + Nicotinamide adenine dinucleotide phosphate - reduced + 3-Oxo-pimeloyl-[acyl-carrier protein] methyl ester → 3-Hydroxypimeloyl-[acyl-carrier protein] methyl ester + Nicotinamide adenine dinucleotide phosphate in the cytoplasm. 3-Oxo-pimeloyl-[ACP] methyl ester reductase (EC 1.1.1.100), encoded by GA0070618_3171. Included by getModelFromHomology
- H+ + Nicotinamide adenine dinucleotide phosphate - reduced + 3-Oxo-pimeloyl-[acyl-carrier protein] methyl ester → 3-Hydroxypimeloyl-[acyl-carrier protein] methyl ester + Nicotinamide adenine dinucleotide phosphate in the cytoplasm. 3-Oxo-pimeloyl-[ACP] methyl ester reductase (EC 1.1.1.100), encoded by GA0070618_4096. Included by getModelFromHomology
- H+ + Nicotinamide adenine dinucleotide phosphate - reduced + 3-Oxo-pimeloyl-[acyl-carrier protein] methyl ester → 3-Hydroxypimeloyl-[acyl-carrier protein] methyl ester + Nicotinamide adenine dinucleotide phosphate in the cytoplasm. 3-Oxo-pimeloyl-[ACP] methyl ester reductase (EC 1.1.1.100), encoded by GA0070618_4136. Included by getModelFromHomology
- H+ + Nicotinamide adenine dinucleotide phosphate - reduced + 3-Oxo-pimeloyl-[acyl-carrier protein] methyl ester → 3-Hydroxypimeloyl-[acyl-carrier protein] methyl ester + Nicotinamide adenine dinucleotide phosphate in the cytoplasm. 3-Oxo-pimeloyl-[ACP] methyl ester reductase (EC 1.1.1.100), encoded by GA0070618_5042. Included by getModelFromHomology
- H+ + Nicotinamide adenine dinucleotide phosphate - reduced + 3-Oxo-pimeloyl-[acyl-carrier protein] methyl ester → 3-Hydroxypimeloyl-[acyl-carrier protein] methyl ester + Nicotinamide adenine dinucleotide phosphate in the cytoplasm. 3-Oxo-pimeloyl-[ACP] methyl ester reductase (EC 1.1.1.100), encoded by GA0070618_5057. Included by getModelFromHomology
- 3-oxo-5,6-dehydrosuberyl-CoA + Coenzyme A → 2,3-dehydroadipyl-CoA + Acetyl-CoA in the cytoplasm. 3-oxo-5,6-dehydrosuberyl-CoA thiolase, no gene assigned. Included by getModelFromHomology
- H2O + Nicotinamide adenine dinucleotide + 5-Oxopentanoate → Glutarate + 2 H+ + Nicotinamide adenine dinucleotide - reduced in the cytoplasm. glutarate-semialdehyde:NAD+ oxidoreductase (EC 1.2.1.20), encoded by GA0070618_0962. Included by getModelFromHomology
- 1-Pyrroline-5-carboxylate + 2 H2O + Nicotinamide adenine dinucleotide → L-Glutamate + H+ + Nicotinamide adenine dinucleotide - reduced in the cytoplasm. 1-pyrroline-5-carboxylate dehydrogenase (EC 1.2.1.88), encoded by GA0070618_2600. Included by getModelFromHomology
- 2 mycothiol (reduced) + 3'-Phosphoadenylyl sulfate → 2 H+ + Mycothione + Adenosine 3',5'-bisphosphate + Sulfite in the cytoplasm. phosphoadenylyl-sulfate reductase (mycothiol) (EC 1.8.4.8), encoded by GA0070618_3103. Included by getModelFromHomology
- 2 H+ + Nicotinamide adenine dinucleotide - reduced + O2 + Precorrin 3A → H2O + Nicotinamide adenine dinucleotide + Precorrin 3B in the cytoplasm. precorrin-3B synthase, no gene assigned. Included from gap-filling with RAVEN
- L-1-Pyrroline-3-hydroxy-5-carboxylate + 2 H2O + Nicotinamide adenine dinucleotide → L-erythro-4-Hydroxyglutamate + H+ + Nicotinamide adenine dinucleotide - reduced in the cytoplasm. L-1-pyrroline-3-hydroxy-5-carboxylate dehydrogenase (EC 1.2.1.88), encoded by GA0070618_2600. Included by getModelFromHomology
- prephytoenediphosphate → 15-cis-phytoene + Diphosphate in the cytoplasm. phytoene synthase, encoded by GA0070618_1758. Included by getModelFromHomology
- 15-cis-phytoene + Hydrogen-acceptor → all-transphytofluene + Hydrogen-donor in the cytoplasm. phytoene desaturase;all-trans-phytoene desaturase;15-cis-phytoene desaturase, encoded by GA0070618_1760. Included by getModelFromHomology
- Hydrogen-acceptor + all-transphytofluene → Hydrogen-donor + all-trans-zeta-carotene in the cytoplasm. all-trans phytofluene desaturase, encoded by GA0070618_1760. Included by getModelFromHomology
- 1,5-Diaminopentane + Hydrogen-donor + O2 → Hydrogen-acceptor + H2O + H+ + N-hydroxycadaverine in the cytoplasm. cadaverine hydroxylase, encoded by GA0070618_1436. Included by getModelFromHomology
- (25S)-3-oxocholest-4-en-26-oyl-CoA + Hydrogen-acceptor → 3-oxocholest-4,24-dien-26-oyl-CoA + Hydrogen-donor in the cytoplasm. 3-oxocholest-4-en-26-oyl-CoA dehydrogenase, encoded by GA0070618_5036. Included by getModelFromHomology
- Hydrogen-donor + dTDP-2,6-dideoxy-D-glycero-hex-2-enos-4-ulose + 2 H+ → Hydrogen-acceptor + dTDP-4-dehydro-2,6-dideoxy-alpha-D-allose in the cytoplasm. dTDP-(2R,6S)-6-hydroxy-2-methyl-3-oxo-3,6-dihydro-2H-pyran-4-olate 3-ketoreductase (dTDP-4-dehydro-2,6-dideoxy-alpha-D-allose-forming), encoded by GA0070618_1494. Included by getModelFromHomology
- 3-oxochol-4-en-24-oyl-CoA + Hydrogen-acceptor → 3-oxochol-4,22-dien-24-oyl-CoA + Hydrogen-donor in the cytoplasm. 3-oxochol-4-en-24-oyl-CoA dehydrogenase, encoded by GA0070618_4405. Included by getModelFromHomology
- Hydrogen-donor → Nicotinamide adenine dinucleotide - reduced in the cytoplasm. PSEUDO_DONOR_NADH_reverse, no gene assigned.
- Hydrogen-donor → Nicotinamide adenine dinucleotide phosphate - reduced in the cytoplasm. PSEUDO_DONOR_NADPH_reverse, no gene assigned.
- Hydrogen-donor + dTDP-2,6-dideoxy-D-glycero-hex-2-enos-4-ulose + 2 H+ → Hydrogen-acceptor + dTDP-4-dehydro-2,6-dideoxy-alpha-D-allose in the cytoplasm. dTDP-(2R,6S)-6-hydroxy-2-methyl-3-oxo-3,6-dihydro-2H-pyran-4-olate 3-ketoreductase (dTDP-4-dehydro-2,6-dideoxy-alpha-D-allose-forming), encoded by GA0070618_2877. Included by getModelFromHomology
- 4,4'-diapolycopenedial + 2 Hydrogen-acceptor + 2 H2O → 4,4'-diapolycopenedioate + 2 Hydrogen-donor + 2 H+ in the cytoplasm. 4,4'-diapolycopenedial dehydrogenase, encoded by GA0070618_3251. Included by getModelFromHomology
- 3,6-anhydro-L-galactofuranose + Hydrogen-acceptor + H2O → 3,6-anhydro-L-galactonate + Hydrogen-donor + 2 H+ in the cytoplasm. 3,6-anhydro-L-galactose dehydrogenase (EC 1.2.1.92), encoded by GA0070618_4654. Included by getModelFromHomology
- 3,6-anhydro-L-galactonate → 2-dehydro-3-deoxy-L-galactonate in the cytoplasm. 3,6-anhydro-L-galactonate cycloisomerase (EC 5.5.1.25), encoded by GA0070618_3883. Included by getModelFromHomology
- Hydrogen-acceptor + L-sorbosone1,4-lactone → L-ascorbate + Hydrogen-donor + H+ in the cytoplasm. L-sorbosone dehydrogenase, encoded by GA0070618_4197. Included by getModelFromHomology
- Hydrogen-acceptor + all-trans-zeta-carotene → Hydrogen-donor + all-transneurosporene in the cytoplasm. zeta-carotene desaturase;all-trans-zeta-carotene desaturase, encoded by GA0070618_1760. Included by getModelFromHomology
- Hydrogen-acceptor → Nicotinamide adenine dinucleotide in the cytoplasm. PSEUDO_ACCEPTOR_NAD_reverse, no gene assigned.
- Hydrogen-acceptor → Nicotinamide adenine dinucleotide phosphate in the cytoplasm. PSEUDO_ACCEPTOR_NADP_reverse, no gene assigned.
- 3-oxochol-4-en-24-oyl-CoA + Hydrogen-acceptor → 3-oxochol-4,22-dien-24-oyl-CoA + Hydrogen-donor in the cytoplasm. 3-oxochol-4-en-24-oyl-CoA dehydrogenase, encoded by GA0070618_5035. Included by getModelFromHomology
- 4,4'-diapolycopenedial + 2 Hydrogen-acceptor + 2 H2O → 4,4'-diapolycopenedioate + 2 Hydrogen-donor + 2 H+ in the cytoplasm. 4,4'-diapolycopenedial dehydrogenase, encoded by GA0070618_5394. Included by getModelFromHomology
- Hydrogen-acceptor + L-sorbosone1,4-lactone → L-ascorbate + Hydrogen-donor + H+ in the cytoplasm. L-sorbosone dehydrogenase, encoded by GA0070618_0644. Included by getModelFromHomology
- H2O + Diphosphate → H+ + 2 Phosphate in the cytoplasm. inorganic diphosphatase (EC 3.6.1.1), encoded by GA0070618_1565. Included by getModelFromHomology
- Nicotinamide adenine dinucleotide → Hydrogen-acceptor in the cytoplasm. Pseudoreaction converting nad to acceptor, no gene assigned. Pseudoreactions added to test for growth in draft model
- Nicotinamide adenine dinucleotide phosphate → Hydrogen-acceptor in the cytoplasm. Pseudoreaction converting nadp to acceptor, no gene assigned. Pseudoreactions added to test for growth in draft model
- Nicotinamide adenine dinucleotide - reduced → Hydrogen-donor in the cytoplasm. Pseudoreaction converting nadh to donor, no gene assigned. Pseudoreactions added to test for growth in draft model
- Nicotinamide adenine dinucleotide phosphate - reduced → Hydrogen-donor in the cytoplasm. Pseudoreaction converting nadph to donor, no gene assigned. Pseudoreactions added to test for growth in draft model
- H+ + Nicotinamide adenine dinucleotide - reduced + trans-Oct-2-enoyl-[acyl-carrier protein] → Nicotinamide adenine dinucleotide + Octanoyl-ACP (n-C8:0ACP) in the cytoplasm. enoyl-[acyl-carrier-protein] reductase (NADH) (n-C8:0) (EC 1.3.1.9), encoded by GA0070618_4137. Included by getModelFromHomology
- H+ + Malonyl-[acyl-carrier protein] + Octanoyl-ACP (n-C8:0ACP) → 3-Oxodecanoyl-[acyl-carrier protein] + acyl carrier protein + CO2 in the cytoplasm. 3-oxoacyl-[acyl-carrier-protein] synthase (n-C10:0) (EC 2.3.1.179), encoded by GA0070618_3663. Included by getModelFromHomology
- H+ + Malonyl-[acyl-carrier protein] + Octanoyl-ACP (n-C8:0ACP) → 3-Oxodecanoyl-[acyl-carrier protein] + acyl carrier protein + CO2 in the cytoplasm. 3-oxoacyl-[acyl-carrier-protein] synthase (n-C10:0) (EC 2.3.1.179), encoded by GA0070618_5558. Included by getModelFromHomology
- H+ + Nicotinamide adenine dinucleotide phosphate - reduced + trans-Oct-2-enoyl-[acyl-carrier protein] → Nicotinamide adenine dinucleotide phosphate + Octanoyl-ACP (n-C8:0ACP) in the cytoplasm. enoyl-[acyl-carrier-protein] reductase (NADPH) (n-C8:0) (EC 1.3.1.10), encoded by GA0070618_4137. Included by getModelFromHomology
- H+ + Nicotinamide adenine dinucleotide - reduced + trans-Dodec-2-enoyl-[acyl-carrier protein] → Dodecanoyl-ACP (n-C12:0ACP) (redQ) + Nicotinamide adenine dinucleotide in the cytoplasm. enoyl-[acyl-carrier-protein] reductase (NADH) (n-C12:0) (EC 1.3.1.9), encoded by GA0070618_4137. Included by getModelFromHomology
- Dodecanoyl-ACP (n-C12:0ACP) (redQ) + H2O → acyl carrier protein (specific to RED(redQ)) + Dodecanoate (n-C12:0) + H+ in the cytoplasm. dodecanoyl-redQ thioesterase, encoded by GA0070618_0925. Added via addRxnsGenesMets()
- ATP + Coenzyme A + Dodecanoate (n-C12:0) → AMP + Dodecanoyl-CoA (n-C12:0CoA) + Diphosphate in the cytoplasm. fatty-acid-CoA ligase (dodecanoate) (EC 6.2.1.3), encoded by GA0070618_1526. Included by getModelFromHomology
- ATP + Coenzyme A + Dodecanoate (n-C12:0) → AMP + Dodecanoyl-CoA (n-C12:0CoA) + Diphosphate in the cytoplasm. fatty-acid-CoA ligase (dodecanoate) (EC 6.2.1.3), encoded by GA0070618_3779. Included by getModelFromHomology
- ATP + Coenzyme A + Dodecanoate (n-C12:0) → AMP + Dodecanoyl-CoA (n-C12:0CoA) + Diphosphate in the cytoplasm. fatty-acid-CoA ligase (dodecanoate) (EC 6.2.1.3), encoded by GA0070618_3819. Included by getModelFromHomology
- ATP + Coenzyme A + Dodecanoate (n-C12:0) → AMP + Dodecanoyl-CoA (n-C12:0CoA) + Diphosphate in the cytoplasm. fatty-acid-CoA ligase (dodecanoate) (EC 6.2.1.3), encoded by GA0070618_3934. Included by getModelFromHomology
- ATP + Coenzyme A + Dodecanoate (n-C12:0) → AMP + Dodecanoyl-CoA (n-C12:0CoA) + Diphosphate in the cytoplasm. fatty-acid-CoA ligase (dodecanoate) (EC 6.2.1.3), encoded by GA0070618_4934. Included by getModelFromHomology
- ATP + Coenzyme A + Dodecanoate (n-C12:0) → AMP + Dodecanoyl-CoA (n-C12:0CoA) + Diphosphate in the cytoplasm. fatty-acid-CoA ligase (dodecanoate) (EC 6.2.1.3), encoded by GA0070618_4936. Included by getModelFromHomology
- ATP + Coenzyme A + Dodecanoate (n-C12:0) → AMP + Dodecanoyl-CoA (n-C12:0CoA) + Diphosphate in the cytoplasm. fatty-acid-CoA ligase (dodecanoate) (EC 6.2.1.3), encoded by GA0070618_5060. Included by getModelFromHomology
- ATP + Coenzyme A + Dodecanoate (n-C12:0) → AMP + Dodecanoyl-CoA (n-C12:0CoA) + Diphosphate in the cytoplasm. fatty-acid-CoA ligase (dodecanoate) (EC 6.2.1.3), encoded by GA0070618_5404. Included by getModelFromHomology
- H+ + Nicotinamide adenine dinucleotide phosphate - reduced + trans-Dodec-2-enoyl-[acyl-carrier protein] → Dodecanoyl-ACP (n-C12:0ACP) (redQ) + Nicotinamide adenine dinucleotide phosphate in the cytoplasm. enoyl-[acyl-carrier-protein] reductase (NADPH) (n-C12:0) (EC 1.3.1.10), encoded by GA0070618_4137. Included by getModelFromHomology
- ATP + methylphosphonate → Adenine + alpha-D-ribose-1-methylphosphonate-5-triphosphate in the cytoplasm. alpha-D-ribose 1-methylphosphonate 5-triphosphate synthase (EC 2.7.8.37), encoded by GA0070618_2373. Included by getModelFromHomology
- ADP + 2 mycothiol (reduced) → dADP + H2O + Mycothione in the cytoplasm. ribonucleoside-diphosphate reductase (ADP) (mycothiol) (EC 1.17.4.1), encoded by nrdM and nrdL. Included by getModelFromHomology
- GDP + 2 mycothiol (reduced) → dGDP + H2O + Mycothione in the cytoplasm. ribonucleoside-diphosphate reductase (GDP) (mycothiol) (EC 1.17.4.1), encoded by nrdM and nrdL. Included by getModelFromHomology
- 2 mycothiol (reduced) + UDP → dUDP + H2O + Mycothione in the cytoplasm. ribonucleoside-diphosphate reductase (UDP) (mycothiol) (EC 1.17.4.1), encoded by nrdM and nrdL. Included by getModelFromHomology
- O2 + D-Sorbitol → D-Fructose + Hydrogen peroxide in the cytoplasm. D-sorbitol oxidase, encoded by GA0070618_3610. Included by getModelFromHomology
- D-Fructose → D-Glucose in the cytoplasm. XYLI2_reverse (EC 5.3.1.5), encoded by GA0070618_3291.
- H2O + O-Succinyl-L-homoserine → 2-Oxobutanoate + H+ + Ammonium + Succinate in the cytoplasm. O-succinylhomoserine lyase (elimination) (EC 2.5.1.48), encoded by GA0070618_1037. Included by getModelFromHomology
- 2 H+ + 2 Superoxide anion → Hydrogen peroxide + O2 in the cytoplasm. superoxide dismutase (EC 1.15.1.1), encoded by GA0070618_3110. Included by getModelFromHomology
- H2O + Sucrose → D-Fructose + D-Glucose in the cytoplasm. sucrose hydrolyzing enzyme (EC 3.2.1.20), encoded by GA0070618_5507. Included by getModelFromHomology
- (2S)-3-sulfopropanediol + Nicotinamide adenine dinucleotide phosphate → H+ + 1-hydroxy-2-oxo-3-sulfopropane + Nicotinamide adenine dinucleotide phosphate - reduced in the cytoplasm. (S)-sulfopropanediol 2-dehydrogenase, encoded by GA0070618_6482. Included by getModelFromHomology
- 1,2-Diacyl-sn-glycerol (ditetradecanoyl, n-C14:0) + Tetradecanoyl-[acp] → acyl carrier protein + Triacylglycerol (tritetradecanoyl, n-C14:0) in the cytoplasm. Triacylglycerol synthase (n-C14:0) (EC 2.3.1.20), no gene assigned. Included from gap-filling with RAVEN
- 1,2-Diacyl-sn-glycerol (dihexadecanoyl, n-C16:0) + Hexadecanoyl-[acp] → acyl carrier protein + Triacylglycerol (trihexadecanoyl, n-C16:0) in the cytoplasm. Triacylglycerol synthase (n-C16:0) (EC 2.3.1.20), no gene assigned. Included from gap-filling with RAVEN
- 1,2-Diacyl-sn-glycerol (dihexadec-9-enoyl, n-C16:1) + cis-hexadec-9-enoyl-[acyl-carrier protein] (n-C16:1) → acyl carrier protein + Triacylglycerol (trihexadec-9-enoyl, n-C16:1) in the cytoplasm. Triacylglycerol synthase (n-C16:1) (EC 2.3.1.20), no gene assigned. Included from gap-filling with RAVEN
- H2O + O-Phospho-L-homoserine → Phosphate + L-Threonine in the cytoplasm. threonine synthase (EC 4.2.3.1), encoded by GA0070618_2597. Included by getModelFromHomology
- Nicotinamide adenine dinucleotide phosphate - reduced + O2 + trimethylamine → H2O + Nicotinamide adenine dinucleotide phosphate + trimethylamineN-oxide in the cytoplasm. trimethylamine monooxygenase (EC 1.14.13.148), encoded by GA0070618_3824. Included by getModelFromHomology
- H2O + Undecaprenyl diphosphate → H+ + Phosphate + Undecaprenyl phosphate in the cytoplasm. undecaprenyl-diphosphatase (EC 3.6.1.27), encoded by GA0070618_1828. Included by getModelFromHomology
- D-Alanyl-D-alanine + ATP + UDP-N-acetyl-alpha-D-muramoyl-L-alanyl-gamma-D-glutamyl-L-lysine → ADP + H+ + Phosphate + UDP-N-acetyl-alpha-D-muramoyl-L-alanyl-gamma-D-glutamyl-L-lysyl-D-alanyl-D-alanine in the cytoplasm. UDP-N-acetylmuramoyl-tripeptide--D-alanyl-D-alanine ligase (EC 6.3.2.10), encoded by GA0070618_3899. Included by getModelFromHomology
- Hydroxymethylbilane → H2O + Uroporphyrinogen I in the cytoplasm. uroporphyrinogen-III synthase (EC 4.2.1.75), encoded by GA0070618_2713. Included by getModelFromHomology
- Hydroxymethylbilane → H2O + Uroporphyrinogen III in the cytoplasm. uroporphyrinogen-III synthase (EC 4.2.1.75), encoded by GA0070618_2713. Included by getModelFromHomology
- H+ + Nicotinamide adenine dinucleotide - reduced + O2 + Urate → 5-Hydroxyisourate + H2O + Nicotinamide adenine dinucleotide in the cytoplasm. FAD-dependent urate hydroxylase (EC 1.14.13.113), encoded by GA0070618_5569. Added via addRxnsGenesMets()
- 2 H+ + Adenylated molybdopterin + Tungstate → AMP + Cu2+ + H2O + tungsten binding cofactor in the cytoplasm. tungsten pterin cofactor synthase, encoded by GA0070618_2021. Included by getModelFromHomology
- H2O + D-xylonolactone → H+ + D-xylonate in the cytoplasm. D-xylonolactonase, encoded by GA0070618_5627. Included by getModelFromHomology
- D-xylonate → 2-dehydro-3-deoxy-D-arabinonate + H2O in the cytoplasm. D-xylonate dehydratase (EC 4.2.1.82), encoded by GA0070618_5613. Included by getModelFromHomology
- O2 + Xylitol → Hydrogen peroxide + D-Xylulose in the cytoplasm. xylitol oxidase (EC 1.1.3.41), encoded by GA0070618_3610. Included by getModelFromHomology
- D-Xylulose → D-Xylose in the cytoplasm. XYLI1_reverse (EC 5.3.1.5), encoded by GA0070618_3291.
- Formamidopyrimidine nucleoside triphosphate + H2O → 2,5-Diaminopyrimidine nucleoside triphosphate + Formate in the cytoplasm. GTP cyclohydrolase I (EC 3.5.4.16), encoded by GA0070618_2450. Included by getModelFromHomology
- Ante-isovaleryl-ACP (ante-iso-C5:0ACP) + Coenzyme A → 2-Methylbutanoyl-CoA + acyl carrier protein in the cytoplasm. 2MBCOATA_reverse (EC 2.3.1.180), encoded by GA0070618_3665.
- D-Gluconate + Nicotinamide adenine dinucleotide phosphate → 5-Dehydro-D-gluconate + H+ + Nicotinamide adenine dinucleotide phosphate - reduced in the cytoplasm. 5DGLCNR_reverse (EC 1.1.1.69), encoded by GA0070618_5405.
- Acetyl-ACP + Coenzyme A → acyl carrier protein + Acetyl-CoA in the cytoplasm. ACOATA_reverse (EC 2.3.1.180), encoded by GA0070618_3665 and GA0070618_3664.
- N-Acetyl-L-glutamyl 5-phosphate + H+ + Nicotinamide adenine dinucleotide phosphate - reduced → N-Acetyl-L-glutamate 5-semialdehyde + Nicotinamide adenine dinucleotide phosphate + Phosphate in the cytoplasm. AGPR_reverse (EC 1.2.1.38), encoded by GA0070618_6385.
- 5-amino-1-(5-phospho-D-ribosyl)imidazole-4-carboxylate + H+ → 5-amino-1-(5-phospho-D-ribosyl)imidazole + CO2 in the cytoplasm. AIRCr_reverse (EC 4.1.1.21), encoded by GA0070618_1021 and GA0070618_1022.
- 5-Amino-6-(5'-phosphoribitylamino)uracil + Nicotinamide adenine dinucleotide phosphate → 5-Amino-6-(5'-phosphoribosylamino)uracil + H+ + Nicotinamide adenine dinucleotide phosphate - reduced in the cytoplasm. APRAUR_reverse (EC 1.1.1.193), encoded by GA0070618_6400.
- L-Ribulose → L-Arabinose in the cytoplasm. ARAI_reverse (EC 5.3.1.4), no gene assigned.
- N-Carbamoyl-L-aspartate + H+ + Phosphate → L-Aspartate + Carbamoyl phosphate in the cytoplasm. ASPCT_reverse (EC 2.1.3.2), encoded by GA0070618_6421.
- AMP + Phosphate → H2O + Adenosine 3',5'-bisphosphate in the cytoplasm. BPNT_reverse (EC 3.1.3.97), encoded by GA0070618_1287.